One subsystem of iCN718 strain model 470.2928, a genome-scale metabolic model of Acinetobacter baumannii strain 470.2928: 3 reactions.

1. L asparagine reversible transport via proton symport
   L-Asparagine [extracellular space] + H+ [extracellular space] => L-Asparagine [cytosol] + H+ [cytosol]

2. L-asparagine transport via ABC system
   L-Asparagine [extracellular space] + ATP C10H12N5O13P3 [cytosol] + H2O [cytosol] => ADP C10H12N5O10P2 [cytosol] + L-Asparagine [cytosol] + H+ [cytosol] + Phosphate [cytosol]

3. L-asparagine transport in via sodium symport
   L-Asparagine [extracellular space] + Sodium [extracellular space] => L-Asparagine [cytosol] + Sodium [cytosol]

Subsystem: ASN transport